molybdenum cofactor biosynthesis in Isoalcanivorax pacificus
Subsystem of Alcanivorax-pacificus (paromita98/RECONSTRUCTION-OF-GENOME-SCALE-METABOLIC-MODEL), a genome-scale metabolic model of Isoalcanivorax pacificus. It holds 3 reactions and 3 genes.

- H2O + ATP → Phosphate + H+ + ADP in the cytosol. ATP phosphohydrolase (protein-secreting) (EC 7.1.2.2, 3.6.3.14), encoded by NZ_CP004387_1_4090382_4088841 or NZ_CP004387_1_3966309_3965548. KEGG R00086; MetaNetX MNXR96131.
- H2O [cytosol] + ATP [cytosol] + Mn2+ [extracellular space] → Phosphate [cytosol] + H+ [cytosol] + ADP [cytosol] + Mn2+ [cytosol]. ABC-type manganese permease complex (EC 7.3.2.5, 3.6.3.29, 3.6.3.35), no gene assigned.
- H2O [cytosol] + ATP [cytosol] + Molybdate [extracellular space] → Phosphate [cytosol] + H+ [cytosol] + ADP [cytosol] + Molybdate [cytosol]. ATP phosphohydrolase (molybdate-importing) (EC 3.6.3.29, 3.A.1.8.-), encoded by NZ_CP004387_1_93439_92735. MetaNetX MNXR101689.

Genes: NZ_CP004387_1_4090382_4088841, NZ_CP004387_1_3966309_3965548, NZ_CP004387_1_93439_92735